Alternate Carbon Metabolism in an organism or community that the file does not name
Subsystem of E. coli iJR904 (bioasp/meneco-pp), a genome-scale metabolic model of an organism or community that the file does not name. It holds 105 reactions.
The model file names no subsystems; reactions are grouped by the subsystem or pathway that their identifiers have in BiGG, VMH, KEGG or MetaCyc, so a group may be only a fragment of its pathway.

reaction | equation | compartment | EC | gene rule | PMID
12PPDt: S-Propane-1,2-diol facilitated transport | (S)-Propane-1,2-diol [extraorganism] ⇌ (S)-Propane-1,2-diol [cytosol] | several | - | - | -
LCARS: Lacaldehyde reductase (S-propane-1,2-diol forming) | H+ + lald-L + Nicotinamide adenine dinucleotide - reduced ⇌ (S)-Propane-1,2-diol + Nicotinamide adenine dinucleotide | cytosol | 1.1.1.77 | - | -
2DGLCNRx: 2-dehydro-D-gluconate reductase (NADH) | 2-Dehydro-D-gluconate + H+ + Nicotinamide adenine dinucleotide - reduced → D-Gluconate + Nicotinamide adenine dinucleotide | cytosol | - | - | -
5DGLCNR: 5-dehydro-D-gluconate reductase | 5-Dehydro-D-gluconate + H+ + Nicotinamide adenine dinucleotide phosphate - reduced ⇌ Nicotinamide adenine dinucleotide phosphate + D-Gluconate | cytosol | 1.1.1, 1.1.1.69 | - | -
GNK: Gluconokinase | ATP C10H12N5O13P3 + D-Gluconate → ADP C10H12N5O10P2 + H+ + 6-Phospho-D-gluconate | cytosol | 2.7.1.12 | - | -
2DGLCNRy: 2-dehydro-D-gluconate reductase (NADPH) | 2-Dehydro-D-gluconate + H+ + Nicotinamide adenine dinucleotide phosphate - reduced → Nicotinamide adenine dinucleotide phosphate + D-Gluconate | cytosol | 1.1.1.215 | - | -
3HCINNMH: 3-hydroxycinnamate hydroxylase | 3-hydroxycinnamic acid + H+ + Nicotinamide adenine dinucleotide - reduced + O2 → 2,3-dihydroxicinnamic acid + H2O + Nicotinamide adenine dinucleotide | cytosol | 1.14.13.127 | - | -
DHCINDO: 2,3-dihydroxycinnamate 1,2-dioxygenase | 2,3-dihydroxicinnamic acid + O2 → 2-hydroxy-6-ketononatrienedioate | cytosol | 1.13.11.16 | - | -
HKNTDH: 2-hydroxy-6-ketononotrienedioate hydrolase | H2O + 2-hydroxy-6-ketononatrienedioate → 2 H+ + 2-Oxopent-4-enoate + Fumarate | cytosol | 3.7.1.14 | - | -
OP4ENH: 2-oxopent-4-enoate hydratase | H2O + 2-Oxopent-4-enoate → 4-Hydroxy-2-oxopentanoate | cytosol | 4.2.1.80 | - | -
HOPNTAL: 4-hydroxy-2-oxopentanoate aldolase | 4-Hydroxy-2-oxopentanoate → Pyruvate + Acetaldehyde | cytosol | 4.1.2, 4.1.2.n4, 4.1.3.39 | - | -
DDPGALA: 2-dehydro-3-deoxy-6-phosphogalactonate aldolase | 2-Dehydro-3-deoxy-D-galactonate 6-phosphate ⇌ Pyruvate + Glyceraldehyde 3-phosphate | cytosol | 4.1.2.21, 4.1.2.55 | - | -
TGBPA: Tagatose-bisphosphate aldolase | tagdp-D ⇌ Glyceraldehyde 3-phosphate + Dihydroxyacetone phosphate | cytosol | 4.1.2.40 | - | -
FCLPA: L-fuculose 1-phosphate aldolase | L-Fuculose 1-phosphate ⇌ lald-L + Dihydroxyacetone phosphate | cytosol | 4.1.2.17 | - | -
G3PD2: Glycerol-3-phosphate dehydrogenase (NADP) | Glycerol 3-phosphate + Nicotinamide adenine dinucleotide phosphate ⇌ H+ + Nicotinamide adenine dinucleotide phosphate - reduced + Dihydroxyacetone phosphate | cytosol | 1.1.1.94 | - | -
RMPA: Rhamnulose-1-phosphate aldolase | L-Rhamnulose 1-phosphate ⇌ lald-L + Dihydroxyacetone phosphate | cytosol | 4.1.2.19 | - | -
LCADi: Lactaldehyde dehydrogenase | H2O + lald-L + Nicotinamide adenine dinucleotide → 2 H+ + lac-L + Nicotinamide adenine dinucleotide - reduced | cytosol | 1.2.1.22 | - | -
MCITL2: Methylisocitrate lyase | Methylisocitrate ⇌ Pyruvate + Succinate | cytosol | 4.1.3.30 | - | -
PPCSCT: Propanoyl-CoA: succinate CoA-transferase | Propanoyl-CoA + Succinate → Succinyl-CoA + Propionate (n-C3:0) | cytosol | 2.8.3.1 | - | -
ACCOAL: Acetate-CoA ligase (ADP-forming) | ATP C10H12N5O13P3 + Coenzyme A + Propionate (n-C3:0) → ADP C10H12N5O10P2 + Propanoyl-CoA + Phosphate | cytosol | 6.2.1.13 | - | -
MCITS: 2-methylcitrate synthase | H2O + Oxaloacetate + Propanoyl-CoA → H+ + 2-Methylcitrate + Coenzyme A | cytosol | 2.3.3.5 | - | -
MCITD: 2-methylcitrate dehydratase | 2-Methylcitrate → H2O + Cis-2-Methylaconitate | cytosol | 4.2.1.79 | - | -
PTA2: Phosphate acetyltransferase | Phosphate + Propanoyl-CoA → Propanoyl phosphate + Coenzyme A | cytosol | 2.3.1.222, 2.3.1.8 | - | -
PPAKr: Propionate kinase | ADP C10H12N5O10P2 + Propanoyl phosphate ⇌ ATP C10H12N5O13P3 + Propionate (n-C3:0) | cytosol | 2.7.2.15 | - | -
MMM2: Methylmalonyl-CoA mutase | Succinyl-CoA → (R)-Methylmalonyl-CoA | cytosol | 5.4.99.2 | - | -
MME: Methylmalonyl-CoA epimerase | (R)-Methylmalonyl-CoA ⇌ (S)-Methylmalonyl-CoA | cytosol | 5.1.99.1 | - | -
MMCD: Methylmalonyl-CoA decarboxylase | H+ + (S)-Methylmalonyl-CoA → CO2 + Propanoyl-CoA | cytosol | 4.1.1.41, 4.1.1.9 | - | -
3HPPPNH: 3-(3-hydroxy-phenyl)propionate hydroxylase | 3-(3-hydroxy-phenyl)propionate + H+ + Nicotinamide adenine dinucleotide - reduced + O2 → H2O + Nicotinamide adenine dinucleotide + 3-(2,3-Dihydroxyphenyl)propanoate | cytosol | 1.14.13.127 | - | -
HPPPNDO: 2,3-dihydroxypheylpropionate 1,2-dioxygenase | 3-(2,3-Dihydroxyphenyl)propanoate + O2 → 2-Hydroxy-6-oxonona-2,4-diene-1,9-dioate | cytosol | 1.13.11.16 | - | -
A5PISO: Arabinose-5-phosphate isomerase | ru5p-D ⇌ D-Arabinose 5-phosphate | cytosol | 5.3.1.13 | - | -
AB6PGH: Arbutin 6-phosphate glucohydrolase | Arbutin 6-phosphate + H2O → D-Glucose 6-phosphate + Hydroquinone | cytosol | 3.2.1.86 | - | -
PGMT: Phosphoglucomutase | D-Glucose 1-phosphate ⇌ D-Glucose 6-phosphate | cytosol | 5.4.2.2, 5.4.2.5, 5.4.2.8 | - | -
TRE6PS: Alpha,alpha-trehalose-phosphate synthase (UDP-forming) | D-Glucose 6-phosphate + UDPglucose → Alpha,alpha'-Trehalose 6-phosphate + H+ + UDP C9H11N2O12P2 | cytosol | 2.4.1.15 | - | -
TRE6PH: Trehalose-6-phosphate hydrolase | H2O + Alpha,alpha'-Trehalose 6-phosphate → D-Glucose 6-phosphate + glc-D | cytosol | 3.2.1.122, 3.2.1.93 | - | -
TRE6PP: Trehalose-phosphatase | H2O + Alpha,alpha'-Trehalose 6-phosphate → Phosphate + Trehalose | cytosol | 3.1.3.12 | - | -
TREH: Alpha,alpha-trehalase | H2O + Trehalose → 2 glc-D | cytosol | 3.2.1.28 | - | -
ACNML: N-Acetylneuraminate lyase | N-Acetylneuraminate → Pyruvate + N-Acetyl-D-mannosamine | cytosol | 4.1.3.3 | - | -
AGDC: N-acetylglucosamine-6-phosphate deacetylase | N-Acetyl-D-glucosamine 6-phosphate + H2O → Acetate + D-Glucosamine 6-phosphate | cytosol | 3.5.1.25 | - | -
G6PDA: Glucosamine-6-phosphate deaminase | D-Glucosamine 6-phosphate + H2O → Ammonium + D-Fructose 6-phosphate | cytosol | 3.5.99.6 | - | -
M1PD: Mannitol-1-phosphate 5-dehydrogenase | D-Mannitol 1-phosphate + Nicotinamide adenine dinucleotide ⇌ H+ + D-Fructose 6-phosphate + Nicotinamide adenine dinucleotide - reduced | cytosol | 1.1.1.17 | - | -
MAN6PI: Mannose-6-phosphate isomerase | D-Mannose 6-phosphate ⇌ D-Fructose 6-phosphate | cytosol | 5.3.1.8 | - | -
SBTPD: Sorbitol-6-phosphate dehydrogenase | Nicotinamide adenine dinucleotide + D-Sorbitol 6-phosphate ⇌ H+ + D-Fructose 6-phosphate + Nicotinamide adenine dinucleotide - reduced | cytosol | 1.1.1.140 | - | -
ALCD19: Alcohol dehydrogenase (glycerol) | D-Glyceraldehyde + H+ + Nicotinamide adenine dinucleotide - reduced ⇌ Nicotinamide adenine dinucleotide + Glycerol | cytosol | 1.1.1.21, 1.1.1.72 | - | -
GLYCDx: Glycerol dehydrogenase | Glycerol + Nicotinamide adenine dinucleotide → H+ + Dihydroxyacetone + Nicotinamide adenine dinucleotide - reduced | cytosol | 1.1.1.6 | - | -
DHAPT: Dihydroxyacetone phosphotransferase | Dihydroxyacetone + Phosphoenolpyruvate → Pyruvate + Dihydroxyacetone phosphate | cytosol | 2.7.1.121 | - | -
GLYK: Glycerol kinase | ATP C10H12N5O13P3 + Glycerol → ADP C10H12N5O10P2 + H+ + Glycerol 3-phosphate | cytosol | 2.7.1.30 | - | -
ALTRH: Altronate hydrolase | D-Altronate → 2-Dehydro-3-deoxy-D-gluconate + H2O | cytosol | 4.2.1.7 | - | -
DDGLK: 2-dehydro-3-deoxygluconokinase | 2-Dehydro-3-deoxy-D-gluconate + ATP C10H12N5O13P3 → ADP C10H12N5O10P2 + 2-Dehydro-3-deoxy-D-gluconate 6-phosphate + H+ | cytosol | 2.7.1.178, 2.7.1.45 | - | -
ARAI: L-arabinose isomerase | arab-L ⇌ rbl-L | cytosol | 5.3.1.4, 5.3.1.5 | - | -
RBK_L1: L-ribulokinase (L-ribulose) | ATP C10H12N5O13P3 + rbl-L → ADP C10H12N5O10P2 + H+ + ru5p-L | cytosol | 2.7.1.16 | - | -
BUTCT: Acetyl-CoA:butyrate-CoA transferase | Acetyl-CoA + Butyrate (n-C4:0) → Acetate + Butanoyl-CoA | cytosol | 2.8.3.8 | - | -
CINNDO: Cinnamate dioxygenase | Trans-Cinnamate + H+ + Nicotinamide adenine dinucleotide - reduced + O2 → Nicotinamide adenine dinucleotide + Cis-3-(3-carboxyethenyl)-3,5-cyclohexadiene-1,2-diol | cytosol | 1.14.12.19 | - | -
DHCIND: 2,3-dihydroxycinnamate dehydrogenase | Cis-3-(3-carboxyethenyl)-3,5-cyclohexadiene-1,2-diol + Nicotinamide adenine dinucleotide → H+ + 2,3-dihydroxicinnamic acid + Nicotinamide adenine dinucleotide - reduced | cytosol | 1.3.1.87 | - | -
DKGLCNR1: 2,5-diketo-D-gluconate reductase | 2,5-diketo-D-gluconate + H+ + Nicotinamide adenine dinucleotide phosphate - reduced → Nicotinamide adenine dinucleotide phosphate + 2-Dehydro-L-gulonate | cytosol | - | - | -
2DGULRx: 2-dehydro-L-gulonate reductase (NADH) | 2-Dehydro-L-gulonate + H+ + Nicotinamide adenine dinucleotide - reduced → idon-L + Nicotinamide adenine dinucleotide | cytosol | - | - | -
IDOND: L-idonate 5-dehydrogenase | 5-Dehydro-D-gluconate + H+ + Nicotinamide adenine dinucleotide - reduced ⇌ idon-L + Nicotinamide adenine dinucleotide | cytosol | 1.1.1.264, 1.1.1.366 | - | -
2DGULRy: 2-dehydro-L-gulonate reductase (NADPH) | 2-Dehydro-L-gulonate + H+ + Nicotinamide adenine dinucleotide phosphate - reduced → Nicotinamide adenine dinucleotide phosphate + idon-L | cytosol | - | - | -
DKGLCNR2y: 2,5-diketo-D-gluconate reductase (NADPH) | 2,5-diketo-D-gluconate + H+ + Nicotinamide adenine dinucleotide phosphate - reduced → 5-Dehydro-D-gluconate + Nicotinamide adenine dinucleotide phosphate | cytosol | 1.1.1, 1.1.1.215 | - | -
IDOND2: L-indonate 5-dehydrogenase (NADP) | 5-Dehydro-D-gluconate + H+ + Nicotinamide adenine dinucleotide phosphate - reduced → Nicotinamide adenine dinucleotide phosphate + idon-L | cytosol | 1.1.1.264 | - | -
DOGULNR: 2,3 dioxo-L-gulonate reductase | 2,3-Dioxo-L-gulonate + H+ + Nicotinamide adenine dinucleotide - reduced → 3-Dehydro-L-gulonate + Nicotinamide adenine dinucleotide | cytosol | 1.1.1.130 | - | -
FCI: L-fucose isomerase | fuc-L ⇌ fcl-L | cytosol | 5.3.1.3 | - | -
FCLK: L-fuculokinase | ATP C10H12N5O13P3 + fcl-L → ADP C10H12N5O10P2 + H+ + L-Fuculose 1-phosphate | cytosol | 2.7.1.51 | - | -
FFSD: Beta-fructofuranosidase | H2O + Sucrose 6-phosphate → D-Glucose 6-phosphate + D-Fructose | cytosol | 3.2.1.26 | - | -
FRUK: Fructose-1-phosphate kinase | ATP C10H12N5O13P3 + D-Fructose 1-phosphate → ADP C10H12N5O10P2 + H+ + D-Fructose 1,6-bisphosphate | cytosol | 2.7.1.56 | - | -
GALCTD: Galactarate dehydratase | galct-D → H2O + 5-Dehydro-4-deoxy-D-glucarate | cytosol | 4.2.1.42 | - | -
GLCRAL: 5-dehydro-4-deoxyglucarate aldolase | 5-Dehydro-4-deoxy-D-glucarate → Pyruvate + 2-Hydroxy-3-oxopropanoate | cytosol | 4.1.2.20 | - | -
HPYRI: Hydroxypyruvate isomerase | Hydroxypyruvate ⇌ 2-Hydroxy-3-oxopropanoate | cytosol | 5.3.1.22 | - | -
GALCTND: Galactonate dehydratase | galctn-D → 2-Dehydro-3-deoxy-D-galactonate + H2O | cytosol | 4.2.1.140, 4.2.1.6 | - | -
GALS3: A-galactosidase (melibiose) | H2O + Melibiose C12H22O11 → D-Galactose + glc-D | cytosol | 3.2.1.22 | - | -
GALKr: Galactokinase | ATP C10H12N5O13P3 + D-Galactose ⇌ ADP C10H12N5O10P2 + H+ + Alpha-D-Galactose 1-phosphate | cytosol | 2.7.1.6 | - | -
GLCRD: Glucarate dehydratase | D-Glucarate → H2O + 5-Dehydro-4-deoxy-D-glucarate | cytosol | 4.2.1.40 | - | -
GLTPD: Galactitol-1-phosphate dehydrogenase | Galactitol 1-phosphate + Nicotinamide adenine dinucleotide ⇌ H+ + tag6p-D + Nicotinamide adenine dinucleotide - reduced | cytosol | 1.1.1.251, 1.1.1. | - | -
PFK_2: Phosphofructokinase | ATP C10H12N5O13P3 + tag6p-D → tagdp-D + ADP C10H12N5O10P2 + H+ | cytosol | 2.7.1.11, 2.7.1.144, 2.7.1.56 | - | -
GUI1: Glucuronate isomerase (D-glucuronate) | D-Glucuronate ⇌ D-Fructuronate | cytosol | 5.3.1.12 | - | -
MANAO: Mannonate oxidoreductase | D-Mannonate + Nicotinamide adenine dinucleotide ⇌ H+ + D-Fructuronate + Nicotinamide adenine dinucleotide - reduced | cytosol | 1.1.1.57 | - | -
GUI2: Glucuronate isomerase (D-galacturonate) | D-Galacturonate ⇌ D-Tagaturonate | cytosol | 5.3.1.12 | - | -
TAGURr: Tagaturonate reductase | D-Altronate + Nicotinamide adenine dinucleotide ⇌ H+ + D-Tagaturonate + Nicotinamide adenine dinucleotide - reduced | cytosol | 1.1.1.58 | - | -
HPYRRx: Hydroxypyruvate reductase (NADH) | H+ + Hydroxypyruvate + Nicotinamide adenine dinucleotide - reduced → Nicotinamide adenine dinucleotide + (R)-Glycerate | cytosol | 1.1.1.26, 1.1.1.29, 1.1.1.81 | - | -
KG6PDC: 3-keto-L-gulonate 6-phosphate decarboxylase | 3-keto-L-gulonate-6-phosphate + H+ → CO2 + xu5p-L | cytosol | 4.1.1.85 | - | -
LACZ: B-galactosidase | H2O + Lactose C12H22O11 → D-Galactose + glc-D | cytosol | 3.2.1.108, 3.2.1.23 | - | -
OBTFL: 2-Oxobutanoate formate lyase | 2-Oxobutanoate + Coenzyme A → Propanoyl-CoA + Formate | cytosol | 2.3.1, 2.3.1.54 | - | -
PACCOAL: Phenylacetate-CoA ligase | ATP C10H12N5O13P3 + Coenzyme A + Phenylacetic acid → Diphosphate + AMP C10H12N5O7P + Phenylacetyl-CoA | cytosol | 6.2.1.30 | - | -
PGLYCP: Phosphoglycolate phosphatase | 2-Phosphoglycolate + H2O → Phosphate + Glycolate C2H3O3 | cytosol | 3.1.3.18 | - | -
GLYCTO2: Glycolate oxidase | Glycolate C2H3O3 + Ubiquinone-8 → Glyoxylate + Ubiquinol-8 | cytosol | - | - | -
GLYCTO3: Glycolate oxidase | Glycolate C2H3O3 + Menaquinone 8 → Menaquinol 8 + Glyoxylate | cytosol | - | - | -
PMANM: Phosphomannomutase | D-Mannose 1-phosphate ⇌ D-Mannose 6-phosphate | cytosol | 5.4.2.8 | - | -
PPM2: Phosphopentomutase 2 (deoxyribose) | 2-Deoxy-D-ribose 1-phosphate ⇌ 2-Deoxy-D-ribose 5-phosphate | cytosol | 5.4.2.7 | - | -
PPPNDO: Phenylpropanoate Dioxygenase | H+ + Nicotinamide adenine dinucleotide - reduced + O2 + Phenylpropanoate → Cis-3-(3-carboxyethyl)-3,5-cyclohexadiene-1,2-diol + Nicotinamide adenine dinucleotide | cytosol | 1.14.12.19 | - | -
RMI: L-rhamnose isomerase | L-Rhamnose ⇌ L-Rhamnulose | cytosol | 5.3.1.14 | - | -
RMK: Rhamnulokinase | ATP C10H12N5O13P3 + L-Rhamnulose → ADP C10H12N5O10P2 + H+ + L-Rhamnulose 1-phosphate | cytosol | 2.7.1.5 | - | -
TARTD: L(+)-tartrate dehydratase | tartr-L → H2O + Oxaloacetate | cytosol | 4.2.1.32 | - | -
TAUDO: Taurine dioxygenase | 2-Oxoglutarate + O2 + Taurine C2H7NO3S → Sulfite + CO2 + Succinate + H+ + Aminoacetaldehyde | cytosol | 1.14.11.17 | - | -
UDPG4E: UDPglucose 4-epimerase | UDPglucose ⇌ UDPgalactose | cytosol | 5.1.3.2 | - | -
XYLI1: Xylose isomerase | xyl-D ⇌ xylu-D | cytosol | 5.3.1.5 | - | -
XYLK: Xylulokinase | ATP C10H12N5O13P3 + xylu-D → ADP C10H12N5O10P2 + H+ + xu5p-D | cytosol | 2.7.1.17 | - | -
AMALT1: Amylomaltase (maltotriose) | Maltose C12H22O11 + Maltotriose C18H32O16 → Maltotetraose + glc-D | cytosol | 2.4.1.25 | - | -
MLTG2: Maltodextrin glucosidase (maltotetraose) | H2O + Maltotetraose → Maltotriose C18H32O16 + glc-D | cytosol | - | - | -
MLTG1: Maltodextrin glucosidase (maltotriose) | H2O + Maltotriose C18H32O16 → glc-D + Maltose C12H22O11 | cytosol | 3.2.1.20 | - | -
AMALT3: Amylomaltase (maltopentaose) | Maltose C12H22O11 + Maltopentaose → Maltohexaose + glc-D | cytosol | 2.4.1.25 | - | -
AMALT4: Amylomaltase (maltohexaose) | Maltose C12H22O11 + Maltohexaose → glc-D + Maltoheptaose | cytosol | 2.4.1.25 | - | -
MLTG5: Maltodextrin glucosidase (maltoheptaose) | H2O + Maltoheptaose → Maltohexaose + glc-D | cytosol | 3.2.1.20 | - | -
MLTG4: Maltodextrin glucosidase (maltohexaose) | H2O + Maltohexaose → glc-D + Maltopentaose | cytosol | 3.2.1.20 | - | -
MLTP1: Maltodextrin phosphorylase (maltopentaose) | Maltopentaose + Phosphate ⇌ D-Glucose 1-phosphate + Maltotetraose | cytosol | 2.4.1.1 | - | -
MLTP2: Maltodextrin phosphorylase (maltohexaose) | Maltohexaose + Phosphate ⇌ D-Glucose 1-phosphate + Maltopentaose | cytosol | 2.4.1.1 | - | -
MLTP3: Maltodextrin phosphorylase (maltoheptaose) | Maltoheptaose + Phosphate ⇌ Maltohexaose + D-Glucose 1-phosphate | cytosol | 2.4.1.1 | - | -